One subsystem of YL31 (AGStecher/OMM12-Resource), a genome-scale metabolic model of Flavonifractor plautii: 4 reactions and 3 genes.

reaction | equation | compartment | EC | gene rule | PMID
diphosphate phosphohydrolase | H2O + PPi → 2 Phosphate + H+ | cytosol | 3.6.1.1 | QQR04488_1 | -
Triphosphate phosphohydrolase | H2O + Triphosphate → PPi + Phosphate + H+ | cytosol | 3.6.1.1 | QQR04488_1 | -
AMP:diphosphate phospho-D-ribosyltransferase | PRPP + Adenine → PPi + H+ + AMP | cytosol | 2.4.2.8 | QQR07478_1 | -
GMP:diphosphate 5-phospho-alpha-D-ribosyltransferase | PRPP + Guanine → PPi + H+ + GMP | cytosol | 2.4.2.8 | QQR07478_1 or QQR07611_1 | -

Genes: QQR04488_1, QQR07478_1, QQR07611_1

Subsystem: glyphosate degradation III